Path2Models BMID000000140279: Fluorobenzoate degradation
Organism: Mycobacterium bovis BCG str. Mexico
2 reactions and 2 genes.
The model assigns no subsystems; reactions are grouped by the KEGG pathway of their KEGG reaction, so a group may be only a fragment of its pathway. Arrows are two-way because the pipeline did not curate directions.

- H2O + 4-Fluoromuconolactone <=> 2 H(+) + maleylacetate + fluoride in the intracellular. 4-fluoromuconolactone lactonohydrolase (EC 3.1.1.45), encoded by BCGMEX_2057 or BCGMEX_2775.
- H2O + 5-Fluoromuconolactone <=> 2 H(+) + maleylacetate + fluoride in the intracellular. 5-fluoromuconolactone lactonohydrolase (EC 3.1.1.45), encoded by BCGMEX_2057 or BCGMEX_2775.